model (chan-csu/OptForce_Bdoh): coenzyme A biosynthesis I (prokaryotic)
Organism: an organism or community that the file does not name
4 reactions and 3 genes.
The model file names no subsystems; reactions are grouped by the subsystem or pathway that their identifiers have in BiGG, VMH, KEGG or MetaCyc, so a group may be only a fragment of its pathway.

1. phosphopantothenate-cysteine ligase
   CTP + L-Cysteine + 4-phosphopantothenate → H+ + PPi + (R)-4'-Phosphopantothenoyl-L-cysteine + CMP
   Genes: CLAU_3253

2. N-[(R)-4'-Phosphopantothenoyl]-L-cysteine carboxy-lyase
   H+ + (R)-4'-Phosphopantothenoyl-L-cysteine ⇌ CO2 + Phosphopantetheine
   Genes: CLAU_3253

3. ATP:pantetheine-4'-phosphate adenylyltransferase
   H+ + ATP + Phosphopantetheine ⇌ PPi + Dephospho-CoA
   Genes: CLAU_3270

4. ATP:dephospho-CoA 3'-phosphotransferase
   ATP + Dephospho-CoA ⇌ H+ + ADP + CoA
   Genes: CLAU_1220